One subsystem of 1263760.3 (emmamglass/Bacterial_Pathogens_GENRE_Database), a genome-scale metabolic model of Mycoplasmoides pneumoniae 85138: 10 reactions and 8 genes.
The model file names no subsystems; reactions are grouped by the subsystem or pathway that their identifiers have in BiGG, VMH, KEGG or MetaCyc, so a group may be only a fragment of its pathway.
Identifiers like smf:Smon_0517 are KEGG genes, often of other species, which seem to stand in for this genome's matching genes.

1. ATP:N-ribosylnicotinamide 5'-phosphotransferase, EC 2.7.1.22
   N-Ribosylnicotinamide + ATP <-> ADP + H+ + Nicotinamide ribonucleotide  (cytosol)
   Genes: smf:Smon_0517

2. Atp:Nicotinamide-Nucleotide Adenylyltransferase, Nucleus, EC 2.7.7.1, 2.7.7.18
   Nicotinamide ribonucleotide + ATP <-> NAD + PPi  (cytosol)
   Genes: mpm:MPNA3360 or smf:Smon_0517

3. Nicotinamide-D-ribonucleotide amidohydrolase, EC 3.5.1.42
   H2O + Nicotinamide ribonucleotide <-> NH3 + Nicotinate ribonucleotide  (cytosol)
   Genes: mpn:MPN254

4. Atp:Nicotinamide-Nucleotide Adenylyltransferase, Nucleus, EC 2.7.7.1, 2.7.7.18
   Nicotinate ribonucleotide + ATP -> Deamido-NAD + PPi  (cytosol)
   Genes: mpm:MPNA3360 or smf:Smon_0517

5. Nad(+) Synthetase, EC 6.3.1.5, 6.3.5.1
   ATP + NH3 + Deamido-NAD -> NAD + PPi + AMP + 2 H+  (cytosol)
   Genes: mpn:MPN562

6. Nicotinate Phosphoribosyltransferase, EC 2.4.2.11
   PPi + Nicotinate ribonucleotide <-> Niacin + PRPP  (cytosol)
   Genes: aaxa:NCTC10138_01451

7. Nicotinamide-D-Ribonucleotide:Diphosphate Phospho-Alpha-D-Ribosyltransferase, EC 2.4.2.12
   Nicotinamide + PRPP -> PPi + Nicotinamide ribonucleotide  (cytosol)
   Genes: mpn:MPN047

8. Nicotinate D-ribonucleoside:orthophosphate ribosyltransferase, EC 2.4.2.1
   Nicotinate D-ribonucleoside + Phosphate <-> H+ + Niacin + Ribose 1-phosphate  (cytosol)
   Genes: mpn:MPN062

9. N-Ribosylnicotinamide:orthophosphate ribosyltransferase, EC 2.4.2.1
   Phosphate + N-Ribosylnicotinamide <-> H+ + Nicotinamide + Ribose 1-phosphate  (cytosol)
   Genes: mpn:MPN062

10. Rxnbwi-19.X, EC 2.7.1.23
   ATP + NAD <-> NADP + ADP + H+  (cytosol)
   Genes: mpn:MPN267

Genes: mpm:MPNA3360, smf:Smon_0517, aaxa:NCTC10138_01451, mpn:MPN254, mpn:MPN047, mpn:MPN562, mpn:MPN062, mpn:MPN267

Subsystem: Nicotinate and nicotinamide metabolism